Path2Models BMID000000141926: Fatty acid degradation
Organism: Mycobacterium sp. (strain KMS)
39 reactions and 140 genes.
The model assigns no subsystems; reactions are grouped by the KEGG pathway of their KEGG reaction, so a group may be only a fragment of its pathway. Arrows are two-way because the pipeline did not curate directions.

1. Butanoyl-CoA:oxygen 2-oxidoreductase (MNXR54960_i), EC 1.3.3.6, 1.3.8.1, 1.3.8.7, 1.3.99.-, 1.3.99.2, 1.3.99.3
   H(+) + crotonoyl-CoA(4-) + FADH2 <=> H(+) + butanoyl-CoA + FAD  (intracellular)
   Genes: Mkms_0191 or Mkms_0107 or Mkms_0222 or Mkms_0223 or Mkms_1627 or Mkms_1946 or Mkms_3247 or Mkms_3808 or Mkms_3813 or Mkms_3817 or Mkms_4154 or Mkms_4391 or Mkms_3498
   KEGG R01175

2. butanoyl-CoA:acetyl-CoA C-butanoyltransferase (MNXR343_i), EC 2.3.1.155, 2.3.1.16, 2.3.1.9
   CoA + 3-oxohexanoyl-CoA <=> acetyl-CoA(4-) + butanoyl-CoA  (intracellular)
   Genes: Mkms_0251 or Mkms_1540 or Mkms_1805 or Mkms_1816 or Mkms_2836 or Mkms_3159 or Mkms_3286 or Mkms_3869 or Mkms_3938 or Mkms_4227 or Mkms_4411 or Mkms_4580 or Mkms_4724 or Mkms_4764 or Mkms_4776 or Mkms_2364 or Mkms_3814 or Mkms_4156
   KEGG R01177

3. Hexanoyl-CoA:acetyl-CoA C-acyltransferase (MNXR344_i), EC 2.3.1.155, 2.3.1.16, 2.3.1.9
   CoA + 3-oxooctanoyl-CoA <=> acetyl-CoA(4-) + hexanoyl-CoA  (intracellular)
   Genes: Mkms_2364 or Mkms_3814 or Mkms_4156
   KEGG R04747

4. Octanoyl-CoA:acetyl-CoA C-acyltransferase (MNXR345_i), EC 2.3.1.155, 2.3.1.16, 2.3.1.9
   CoA + 3-oxodecanoyl-CoA <=> acetyl-CoA(4-) + octanoyl-CoA(4-)  (intracellular)
   Genes: Mkms_2364 or Mkms_3814 or Mkms_4156
   KEGG R03778

5. Decanoyl-CoA:acetyl-CoA C-acyltransferase (MNXR346_i), EC 2.3.1.155, 2.3.1.16, 2.3.1.9
   CoA + 3-oxolauroyl-CoA <=> acetyl-CoA(4-) + decanoyl-CoA  (intracellular)
   Genes: Mkms_2364 or Mkms_3814 or Mkms_4156
   KEGG R04742

6. Lauroyl-CoA:acetyl-CoA C-acyltransferase (MNXR347_i), EC 2.3.1.155, 2.3.1.16, 2.3.1.9
   CoA + 3-oxotetradecanoyl-CoA <=> acetyl-CoA(4-) + lauroyl-CoA(4-)  (intracellular)
   Genes: Mkms_2364 or Mkms_3814 or Mkms_4156
   KEGG R03858

7. myristoyl-CoA:acetylCoA C-myristoyltransferase (MNXR348_i), EC 2.3.1.155, 2.3.1.16, 2.3.1.9
   CoA + 3-oxopalmitoyl-CoA(4-) <=> acetyl-CoA(4-) + myristoyl-CoA(4-)  (intracellular)
   Genes: Mkms_2364 or Mkms_3814 or Mkms_4156
   KEGG R03991

8. Acetyl-CoA:acetyl-CoA C-acetyltransferase (MNXR341_i), EC 2.3.1.16, 2.3.1.9
   CoA + acetoacetyl-CoA(4-) <=> 2 acetyl-CoA(4-)  (intracellular)
   Genes: Mkms_0251 or Mkms_1540 or Mkms_1805 or Mkms_1816 or Mkms_2836 or Mkms_3159 or Mkms_3286 or Mkms_3869 or Mkms_3938 or Mkms_4227 or Mkms_4411 or Mkms_4580 or Mkms_4724 or Mkms_4764 or Mkms_4776
   KEGG R00238

9. Tetradecanoyl-CoA:(acceptor) 2,3-oxidoreductase (MNXR54965_i), EC 1.3.3.6, 1.3.8.7, 1.3.8.8, 1.3.8.9, 1.3.99.-, 1.3.99.13, 1.3.99.3
   H(+) + myristoyl-CoA(4-) + FAD <=> H(+) + FADH2 + trans-tetradec-2-enoyl-CoA  (intracellular)
   Genes: Mkms_0107 or Mkms_0222 or Mkms_0223 or Mkms_1627 or Mkms_1946 or Mkms_3247 or Mkms_3808 or Mkms_3813 or Mkms_3817 or Mkms_4154 or Mkms_4391 or Mkms_3498
   KEGG R03990

10. (S)-3-Hydroxytetradecanoyl-CoA hydro-lyase (MNXR1870_i), EC 4.2.1.17, 4.2.1.74
   H2O + trans-tetradec-2-enoyl-CoA <=> (S)-3-hydroxytetradecanoyl-CoA  (intracellular)
   Genes: Mkms_0628 or Mkms_0928 or Mkms_0994 or Mkms_0996 or Mkms_1818 or Mkms_1905 or Mkms_2134 or Mkms_2490 or Mkms_3696 or Mkms_4145 or Mkms_4230 or Mkms_4231 or Mkms_4395 or Mkms_4486 or Mkms_4518 or Mkms_4579 or Mkms_4695 or Mkms_4716 or Mkms_4769 or Mkms_5074
   KEGG R04740

11. (S)-3-Hydroxytetradecanoyl-CoA:NAD+ oxidoreductase (MNXR2905_i), EC 1.1.1.211, 1.1.1.35
   H(+) + NADH(2-) + 3-oxotetradecanoyl-CoA <=> (S)-3-hydroxytetradecanoyl-CoA + NAD(+)  (intracellular)
   Genes: Mkms_4579
   KEGG R04739

12. (S)-3-Hydroxybutanoyl-CoA:NAD+ oxidoreductase (MNXR2899_i), EC 1.1.1.157, 1.1.1.211, 1.1.1.35
   H(+) + NADH(2-) + acetoacetyl-CoA(4-) <=> (S)-3-hydroxybutanoyl-CoA(4-) + NAD(+)  (intracellular)
   Genes: Mkms_4579 or Mkms_0650
   KEGG R01975

13. (S)-3-Hydroxybutanoyl-CoA hydro-lyase (MNXR1863_i), EC 4.2.1.-, 4.2.1.116, 4.2.1.17, 4.2.1.55
   H2O + crotonoyl-CoA(4-) <=> (S)-3-hydroxybutanoyl-CoA(4-)  (intracellular)
   Genes: Mkms_0628 or Mkms_0928 or Mkms_0994 or Mkms_0996 or Mkms_1818 or Mkms_1905 or Mkms_2134 or Mkms_2490 or Mkms_3696 or Mkms_4145 or Mkms_4230 or Mkms_4231 or Mkms_4395 or Mkms_4486 or Mkms_4518 or Mkms_4579 or Mkms_4695 or Mkms_4716 or Mkms_4769 or Mkms_5074 or MetaCyc_GH4X_190_MONOMER or MetaCyc_GH4X_1822_MONOMER or MetaCyc_GH4X_1823_MONOMER or MetaCyc_GH4X_1824_MONOMER or MetaCyc_GH4X_1826_MONOMER or MetaCyc_GH4X_1956_MONOMER or MetaCyc_GH4X_2726_MONOMER or MetaCyc_GH4X_2821_MONOMER or MetaCyc_GH4X_3295_MONOMER or MetaCyc_GH4X_3642_MONOMER or MetaCyc_GH4X_3870_MONOMER or MetaCyc_GH4X_3926_MONOMER or MetaCyc_GH4X_4529_MONOMER
   KEGG R03026

14. (S)-3-Hydroxybutanoyl-CoA 3-epimerase (MNXR6494_i), EC 5.1.2.3
   (R)-3-hydroxybutanoyl-CoA(4-) <=> (S)-3-hydroxybutanoyl-CoA(4-)  (intracellular)
   Genes: Mkms_4579
   KEGG R03276

15. (S)-hydroxyhexanoyl-CoA:NAD+ oxidoreductase (MNXR2901_i), EC 1.1.1.211, 1.1.1.35
   H(+) + NADH(2-) + 3-oxohexanoyl-CoA <=> (S)-3-hydroxyhexanoyl-CoA + NAD(+)  (intracellular)
   Genes: Mkms_4579
   KEGG R04748

16. (S)-Hydroxyhexanoyl-CoA hydro-lyase (MNXR1866_i), EC 4.2.1.-, 4.2.1.17, 4.2.1.74
   H2O + trans-hex-2-enoyl-CoA <=> (S)-3-hydroxyhexanoyl-CoA  (intracellular)
   Genes: Mkms_0628 or Mkms_0928 or Mkms_0994 or Mkms_0996 or Mkms_1818 or Mkms_1905 or Mkms_2134 or Mkms_2490 or Mkms_3696 or Mkms_4145 or Mkms_4230 or Mkms_4231 or Mkms_4395 or Mkms_4486 or Mkms_4518 or Mkms_4579 or Mkms_4695 or Mkms_4716 or Mkms_4769 or Mkms_5074
   KEGG R04749

17. (S)-hydroxyoctanoyl-CoA:NAD+ oxidoreductase (MNXR2902_i), EC 1.1.1.211, 1.1.1.35
   H(+) + NADH(2-) + 3-oxooctanoyl-CoA <=> (S)-3-hydroxyoctanoyl-CoA + NAD(+)  (intracellular)
   Genes: Mkms_4579
   KEGG R04745

18. (S)-Hydroxyoctanoyl-CoA hydro-lyase (MNXR1867_i), EC 4.2.1.17, 4.2.1.74
   H2O + trans-oct-2-enoyl-CoA <=> (S)-3-hydroxyoctanoyl-CoA  (intracellular)
   Genes: Mkms_0628 or Mkms_0928 or Mkms_0994 or Mkms_0996 or Mkms_1818 or Mkms_1905 or Mkms_2134 or Mkms_2490 or Mkms_3696 or Mkms_4145 or Mkms_4230 or Mkms_4231 or Mkms_4395 or Mkms_4486 or Mkms_4518 or Mkms_4579 or Mkms_4695 or Mkms_4716 or Mkms_4769 or Mkms_5074
   KEGG R04746

19. (S)-hydroxydecanoyl-CoA:NAD+ oxidoreductase (MNXR2903_i), EC 1.1.1.211, 1.1.1.35
   H(+) + NADH(2-) + 3-oxodecanoyl-CoA <=> (S)-3-hydroxydecanoyl-CoA + NAD(+)  (intracellular)
   Genes: Mkms_4579
   KEGG R04743

20. (S)-Hydroxydecanoyl-CoA hydro-lyase (MNXR1868_i), EC 4.2.1.17, 4.2.1.74
   H2O + trans-dec-2-enoyl-CoA <=> (S)-3-hydroxydecanoyl-CoA  (intracellular)
   Genes: Mkms_0628 or Mkms_0928 or Mkms_0994 or Mkms_0996 or Mkms_1818 or Mkms_1905 or Mkms_2134 or Mkms_2490 or Mkms_3696 or Mkms_4145 or Mkms_4230 or Mkms_4231 or Mkms_4395 or Mkms_4486 or Mkms_4518 or Mkms_4579 or Mkms_4695 or Mkms_4716 or Mkms_4769 or Mkms_5074 or MetaCyc_GH4X_190_MONOMER or MetaCyc_GH4X_1822_MONOMER or MetaCyc_GH4X_1823_MONOMER or MetaCyc_GH4X_1824_MONOMER or MetaCyc_GH4X_1826_MONOMER or MetaCyc_GH4X_1956_MONOMER or MetaCyc_GH4X_2726_MONOMER or MetaCyc_GH4X_2821_MONOMER or MetaCyc_GH4X_3295_MONOMER or MetaCyc_GH4X_3642_MONOMER or MetaCyc_GH4X_3870_MONOMER or MetaCyc_GH4X_3926_MONOMER or MetaCyc_GH4X_4529_MONOMER
   KEGG R04744

21. (S)-3-hydroxydodecanoyl-CoA:NAD+ oxidoreductase (MNXR2904_i), EC 1.1.1.211, 1.1.1.35
   H(+) + NADH(2-) + 3-oxolauroyl-CoA <=> (S)-3-hydroxylauroyl-CoA + NAD(+)  (intracellular)
   Genes: Mkms_4579
   KEGG R04741

22. (S)-3-Hydroxydodecanoyl-CoA hydro-lyase (MNXR1869_i), EC 4.2.1.17, 4.2.1.74
   H2O + trans-dodec-2-enoyl-CoA(4-) <=> (S)-3-hydroxylauroyl-CoA  (intracellular)
   Genes: Mkms_0628 or Mkms_0928 or Mkms_0994 or Mkms_0996 or Mkms_1818 or Mkms_1905 or Mkms_2134 or Mkms_2490 or Mkms_3696 or Mkms_4145 or Mkms_4230 or Mkms_4231 or Mkms_4395 or Mkms_4486 or Mkms_4518 or Mkms_4579 or Mkms_4695 or Mkms_4716 or Mkms_4769 or Mkms_5074
   KEGG R04170

23. primary_alcohol:NAD+ oxidoreductase (MNXR5765_i), EC 1.1.1.1, 1.1.1.71
   H(+) + NADH(2-) + aldehyde <=> NAD(+) + a primary alcohol  (intracellular)
   Genes: Mkms_0120 or Mkms_0513 or Mkms_1113 or Mkms_1759 or Mkms_3287 or Mkms_3468 or Mkms_4673 or Mkms_4739 or MetaCyc_GH4X_5910_MONOMER or MetaCyc_GH4X_104_MONOMER or MetaCyc_GH4X_123_MONOMER or MetaCyc_GH4X_149_MONOMER or MetaCyc_GH4X_321_MONOMER or MetaCyc_GH4X_517_MONOMER or MetaCyc_GH4X_772_MONOMER or MetaCyc_GH4X_1097_MONOMER or MetaCyc_GH4X_1121_MONOMER or MetaCyc_GH4X_1417_MONOMER or MetaCyc_GH4X_1513_MONOMER or MetaCyc_GH4X_1586_MONOMER or MetaCyc_GH4X_1630_MONOMER or MetaCyc_GH4X_1680_MONOMER or MetaCyc_GH4X_1702_MONOMER or MetaCyc_GH4X_1769_MONOMER or MetaCyc_GH4X_1894_MONOMER or MetaCyc_GH4X_2080_MONOMER or MetaCyc_GH4X_2350_MONOMER or MetaCyc_GH4X_2415_MONOMER or MetaCyc_GH4X_2489_MONOMER or MetaCyc_GH4X_2616_MONOMER or MetaCyc_GH4X_2735_MONOMER or MetaCyc_GH4X_2845_MONOMER or MetaCyc_GH4X_2847_MONOMER or MetaCyc_GH4X_3269_MONOMER or MetaCyc_GH4X_3312_MONOMER or MetaCyc_GH4X_3469_MONOMER or MetaCyc_GH4X_3495_MONOMER or MetaCyc_GH4X_3844_MONOMER or MetaCyc_GH4X_4016_MONOMER or MetaCyc_GH4X_4720_MONOMER or MetaCyc_GH4X_4787_MONOMER or MetaCyc_GH4X_4823_MONOMER or MetaCyc_GH4X_4907_MONOMER or MetaCyc_GH4X_5132_MONOMER or MetaCyc_GH4X_5253_MONOMER or MetaCyc_GH4X_5477_MONOMER
   KEGG R00623, R07326

24. Alkane,reduced-rubredoxin:oxygen 1-oxidoreductase (MNXR59350_i), EC 1.14.15.3
   A + dioxygen + a reduced rubredoxin <=> H2O + an oxidized rubredoxin + a primary alcohol  (intracellular)
   Genes: Mkms_1350
   KEGG R02281

25. Fatty acid,reduced rubredoxin:oxygen oxidoreductase (omega-hydroxylating) (MNXR59243_i), EC 1.14.15.3
   H2O + an oxidized rubredoxin + omega-hydroxy fatty acid <=> dioxygen + a reduced rubredoxin + fatty acid anion  (intracellular)
   Genes: Mkms_1350
   KEGG R01347

26. rubredoxin:NAD+ oxidoreductase (MNXR20782_i), EC 1.18.1.1, 1.18.1.3, 1.18.1.4
   H(+) + 2 a reduced rubredoxin + NAD(+) <=> NADH(2-) + 2 an oxidized rubredoxin  (intracellular)
   Genes: Mkms_3281
   KEGG R02000

27. Aldehyde:NAD+ oxidoreductase (MNXR5569_i), EC 1.2.1.3, 1.2.1.5
   H2O + aldehyde + NAD(+) <=> 2 H(+) + NADH(2-) + fatty acid anion  (intracellular)
   Genes: Mkms_0099 or Mkms_0640 or Mkms_1287 or Mkms_4482 or Mkms_4666 or MetaCyc_GH4X_5693_MONOMER or MetaCyc_GH4X_102_MONOMER or MetaCyc_GH4X_209_MONOMER or MetaCyc_GH4X_230_MONOMER or MetaCyc_GH4X_630_MONOMER or MetaCyc_GH4X_1697_MONOMER or MetaCyc_GH4X_1839_MONOMER or MetaCyc_GH4X_1842_MONOMER or MetaCyc_GH4X_2067_MONOMER or MetaCyc_GH4X_2604_MONOMER or MetaCyc_GH4X_3783_MONOMER or MetaCyc_GH4X_3825_MONOMER or MetaCyc_GH4X_4525_MONOMER or MetaCyc_GH4X_4713_MONOMER or MetaCyc_GH4X_4917_MONOMER or MetaCyc_GH4X_644_MONOMER or MetaCyc_GH4X_1673_MONOMER or MetaCyc_GH4X_5681_MONOMER
   KEGG R00538, R00631

28. Fatty acid,reduced-flavoprotein:oxygen oxidoreductase (omega-hydroxylating) (MNXR59244_i), EC 1.14.15.3
   H2O + an oxidized flavoprotein + omega-hydroxy fatty acid <=> a reduced flavoprotein + dioxygen + fatty acid anion  (intracellular)
   Genes: Mkms_1350
   KEGG R01348

29. (S)-3-Hydroxyhexadecanoyl-CoA:NAD+ oxidoreductase (MNXR2906_i), EC 1.1.1.211, 1.1.1.35
   H(+) + NADH(2-) + 3-oxopalmitoyl-CoA(4-) <=> NAD(+) + (S)-3-hydroxypalmitoyl-CoA  (intracellular)
   Genes: Mkms_4579
   KEGG R04737

30. (S)-3-Hydroxyhexadecanoyl-CoA hydro-lyase (MNXR1871_i), EC 4.2.1.17, 4.2.1.74
   H2O + (E)-hexadec-2-enoyl-CoA <=> (S)-3-hydroxypalmitoyl-CoA  (intracellular)
   Genes: Mkms_0628 or Mkms_0928 or Mkms_0994 or Mkms_0996 or Mkms_1818 or Mkms_1905 or Mkms_2134 or Mkms_2490 or Mkms_3696 or Mkms_4145 or Mkms_4230 or Mkms_4231 or Mkms_4395 or Mkms_4486 or Mkms_4518 or Mkms_4579 or Mkms_4695 or Mkms_4716 or Mkms_4769 or Mkms_5074
   KEGG R04738

31. Lauroyl-CoA:(acceptor) 2,3-oxidoreductase (MNXR54964_i), EC 1.3.3.6, 1.3.8.7, 1.3.8.8, 1.3.99.-, 1.3.99.13, 1.3.99.3
   H(+) + lauroyl-CoA(4-) + FAD <=> H(+) + FADH2 + trans-dodec-2-enoyl-CoA(4-)  (intracellular)
   Genes: Mkms_0107 or Mkms_0222 or Mkms_0223 or Mkms_1627 or Mkms_1946 or Mkms_3247 or Mkms_3808 or Mkms_3813 or Mkms_3817 or Mkms_4154 or Mkms_4391 or Mkms_3498
   KEGG R03857

32. Decanoyl-CoA:(acceptor) 2,3-oxidoreductase (MNXR54963_i), EC 1.3.3.6, 1.3.8.7, 1.3.8.8, 1.3.99.-, 1.3.99.13, 1.3.99.3
   H(+) + FADH2 + trans-dec-2-enoyl-CoA <=> H(+) + decanoyl-CoA + FAD  (intracellular)
   Genes: Mkms_0107 or Mkms_0222 or Mkms_0223 or Mkms_1627 or Mkms_1946 or Mkms_3247 or Mkms_3808 or Mkms_3813 or Mkms_3817 or Mkms_4154 or Mkms_4391 or Mkms_3498
   KEGG R04754

33. Octanoyl-CoA:oxygen 2-oxidoreductase (MNXR54962_i), EC 1.3.3.6, 1.3.8.7, 1.3.8.8, 1.3.99.-, 1.3.99.13, 1.3.99.3
   H(+) + octanoyl-CoA(4-) + FAD <=> H(+) + FADH2 + trans-oct-2-enoyl-CoA  (intracellular)
   Genes: Mkms_0107 or Mkms_0222 or Mkms_0223 or Mkms_1627 or Mkms_1946 or Mkms_3247 or Mkms_3808 or Mkms_3813 or Mkms_3817 or Mkms_4154 or Mkms_4391 or Mkms_3498
   KEGG R03777

34. Hexanoyl-CoA:(acceptor) 2,3-oxidoreductase (MNXR54961_i), EC 1.3.3.6, 1.3.8.1, 1.3.8.7, 1.3.8.8, 1.3.99.-, 1.3.99.13, 1.3.99.2, 1.3.99.3
   H(+) + FADH2 + trans-hex-2-enoyl-CoA <=> H(+) + hexanoyl-CoA + FAD  (intracellular)
   Genes: Mkms_0191 or Mkms_0107 or Mkms_0222 or Mkms_0223 or Mkms_1627 or Mkms_1946 or Mkms_3247 or Mkms_3808 or Mkms_3813 or Mkms_3817 or Mkms_4154 or Mkms_4391 or Mkms_3498
   KEGG R04751

35. Long-chain-fatty-acid:[acyl-carrier-protein] ligase (AMP-forming) (MNXR59248_i), EC 6.2.1.20
   ATP + oleate + holo-[acyl-carrier protein] <=> diphosphate(3-) + AMP + acyl-[acyl-carrier protein]  (intracellular)
   Genes: Mkms_2389
   KEGG R01406

36. Palmitate:CoA ligase (AMP-forming) (MNXR2003_i), EC 6.2.1.12, 6.2.1.3
   diphosphate(3-) + AMP + palmitoyl-CoA <=> palmitate + CoA + ATP  (intracellular)
   Genes: Mkms_3344 or Mkms_3675
   KEGG R01280

37. cis,cis-3,6-Dodecadienoyl-CoA delta3-cis-delta2-trans-isomerase (MNXR41664_i), EC 5.3.3.8
   trans,cis-Lauro-2,6-dienoyl-CoA <=> cis,cis-3,6-Dodecadienoyl-CoA  (intracellular)
   Genes: Mkms_4579
   KEGG R04756

38. Glutaryl-CoA:(acceptor) 2,3-oxidoreductase (decarboxylating) (MNXR55598_i), EC 1.3.8.6, 1.3.99.7
   H(+) + CO(2) + crotonoyl-CoA(4-) + FADH2 <=> 2 H(+) + glutaryl-CoA(5-) + FAD  (intracellular)
   Genes: Mkms_4222
   KEGG R02487

39. Palmitoyl-CoA:oxygen 2-oxidoreductase (MNXR54966_i), EC 1.3.3.6, 1.3.8.7, 1.3.8.8, 1.3.8.9, 1.3.99.-, 1.3.99.13, 1.3.99.3
   H(+) + palmitoyl-CoA + FAD <=> H(+) + FADH2 + (E)-hexadec-2-enoyl-CoA  (intracellular)
   Genes: Mkms_0107 or Mkms_0222 or Mkms_0223 or Mkms_1627 or Mkms_1946 or Mkms_3247 or Mkms_3808 or Mkms_3813 or Mkms_3817 or Mkms_4154 or Mkms_4391 or Mkms_3498
   KEGG R01279